Tryptophan metabolism in an organism or community that the file does not name
Subsystem of 166488Maize_C4GEM_vs1.0 (rtsantos3/RiceMM), a genome-scale metabolic model of an organism or community that the file does not name. It holds 13 reactions.
The model file names no subsystems; reactions are grouped by the subsystem or pathway that their identifiers have in BiGG, VMH, KEGG or MetaCyc, so a group may be only a fragment of its pathway.

1. 2-oxoglutarate dehydrogenase E1 component, putative / oxoglutarate decarboxylase, putative / alpha-ketoglutaric dehydrogenase, putative
   2-Oxoadipate + CoA_c + NAD+ -> Glutaryl-CoA + CO2_c + NADH + H+_c  (cytosol )

2. copper amine oxidase, putative
   Tryptamine + H2O_c + Oxygen_c -> Indole-3-acetaldehyde + NH3_c + H2O2  (cytosol )

3. aldehyde dehydrogenase, mitochondrial (ALDH3)
   Indole-3-acetaldehyde + NAD+ + H2O_c -> Indole-3-acetate + NADH + H+_c  (cytosol )

4. catalase 3 (SEN2)
   2 3-Hydroxyanthranilate + 2 Oxygen_c -> Cinnavalininate + 2 H2O2  (cytosol )

5. protein arginine N-methyltransferase family protein
   3-Hydroxyanthranilate + Activated methyl group -> 3-Methoxyanthranilate  (cytosol )

6. protein arginine N-methyltransferase family protein
   3-(2-Aminoethyl)-1H-indol-5-ol + Activated methyl group -> 5-Methoxytryptamine  (cytosol )

7. protein arginine N-methyltransferase family protein
   Xanthurenic acid -> 8-Methoxykynurenate  (cytosol )

8. glycosyl hydrolase family 1 protein
   Glucobrassicin + H2O_c -> 3-Indoleacetonitrile + D-Glucose + Sulfate_c + Sulfur  (cytosol )

9. nitrilase 2 (NIT2)
   3-Indoleacetonitrile + 2 H2O_c -> Indole-3-acetate + NH3_c  (cytosol )

10. 2,3-biphosphoglycerate-independent phosphoglycerate mutase family protein / phosphoglyceromutase family protein
   3-Hydroxy-L-kynurenine -> 3-Hydroxykynurenamine + CO2_c  (cytosol )

11. aldehyde dehydrogenase, mitochondrial (ALDH3)
   5-Hydroxyindoleacetaldehyde + NAD+ + H2O_c -> 5-Hydroxyindoleacetate + H+_c + NADH  (cytosol )

12. RUB1-conjugating enzyme, putative
   5-Hydroxyindoleacetate -> 5-Hydroxyindoleacetylglycine  (cytosol )

13. isoflavone reductase, putative
   5-(3'-Carboxy-3'-oxopropenyl)-4,6-dihydroxypicolinate + NADPH -> 5-(3'-Carboxy-3'-oxopropyl)-4,6-dihydroxypicolinate + NADP+  (cytosol )